Path2Models BMID000000141828: Reactions with no subsystem (part 2 of 2)
Organism: Dehalococcoides sp. (strain GT)
332 reactions and 196 genes.

166. 2-Acetolactate pyruvate-lyase (carboxylating) (MNXR56370_i), EC 2.2.1.6
   pyruvate + 2-Hydroxyethyl-ThPP ⇌ H(+) + 2-acetyllactate + Thiamine diphosphate  (intracellular)
   Genes: DehalGT_0712 or DehalGT_0713
   KEGG R03050, R04672

167. MNXR47463_i, EC 2.3.1.41
   CO(2) + an acetoacetyl-[acp] + holo-[acyl-carrier protein] ⇌ acetyl-[acyl-carrier protein] + a malonyl-[acp]  (intracellular)
   Genes: MetaCyc_GHAK_833_MONOMER

168. MNXR24531_i, EC 2.3.1.41
   CoA + CO(2) + a 3-oxo-behenoyl-[acp] ⇌ icosanoyl-CoA(4-) + a malonyl-[acp]  (intracellular)
   Genes: MetaCyc_GHAK_833_MONOMER

169. MNXR37931_i
   a cis-Δ3-decenoyl-[acp] + a malonyl-[acp] ⇌ a 3-oxo-cis-Δ5-dodecenoyl-[acp] + CO(2) + holo-[acyl-carrier protein]  (intracellular)
   Genes: MetaCyc_GHAK_833_MONOMER

170. MNXR24130_i, EC 1.1.1.100
   H(+) + a 3-oxo-cis-Δ5-dodecenoyl-[acp] + NADPH ⇌ a 3R-hydroxy cis Δ5-dodecenoyl-[acp] + NADP(+)  (intracellular)
   Genes: MetaCyc_GHAK_1050_MONOMER

171. MNXR24131_i, EC 4.2.1.59
   a trans-Δ3-cis-Δ5-dodecenoyl-[acp] + H2O ⇌ a 3R-hydroxy cis Δ5-dodecenoyl-[acp]  (intracellular)

172. MNXR3146_i, EC 1.1.1.86
   H(+) + (S)-2-hydroxy-2-ethyl-3-oxobutanoate + NADPH ⇌ (2R,3R)-2,3-dihydroxy-3-methylpentanoate + NADP(+)  (intracellular)
   Genes: MetaCyc_GHAK_733_MONOMER

173. MNXR62989_i, EC 1.1.1.100
   H(+) + NADPH + 3-oxo-docosapentaenoyl-CoA ⇌ NADP(+) + 3-hydroxy-docosapentaenoyl-CoA  (intracellular)
   Genes: MetaCyc_GHAK_1050_MONOMER

174. MNXR23894_i
   H(+) + a cis-vaccen-2-enoyl-[acp] + NADPH ⇌ a cis-vaccenoyl-[acp] + NADP(+)  (intracellular)

175. MNXR37890_i, EC 3.1.2.14
   H(+) + cis-vaccenate + holo-[acyl-carrier protein] ⇌ a cis-vaccenoyl-[acp] + H2O  (intracellular)

176. MNXR64079_i, EC 1.1.1.100
   H(+) + a cis,cis-delta17,29-3-oxo-C48:2-[acp] + NADPH ⇌ a cis,cis-delta17,29-3-hydroxyC48:2-[acp] + NADP(+)  (intracellular)
   Genes: MetaCyc_GHAK_1050_MONOMER

177. MNXR64035_i, EC 1.1.1.100
   H(+) + a cis-delta9-3-oxo-C28:1-[acp] + NADPH ⇌ a cis-delta9-3-hydroxyC28:1-[acp] + NADP(+)  (intracellular)
   Genes: MetaCyc_GHAK_1050_MONOMER

178. MNXR64021_i, EC 1.1.1.100
   H(+) + a cis-delta11-3-oxo-C30:1-[acp] + NADPH ⇌ a cis-delta11-3-hydroxyC30:1-[acp] + NADP(+)  (intracellular)
   Genes: MetaCyc_GHAK_1050_MONOMER

179. MNXR23882_i, EC 1.1.1.100
   H(+) + NADPH + a 3-oxo-palmitoyl-[acp] ⇌ an (R)-3-hydroxypalmitoyl-[acp] + NADP(+)  (intracellular)
   Genes: MetaCyc_GHAK_1050_MONOMER

180. MNXR20008_i, EC 4.2.1.59
   H2O + a trans hexadecenoyl-[acp] ⇌ an (R)-3-hydroxypalmitoyl-[acp]  (intracellular)

181. MNXR64043_i, EC 1.1.1.100
   H(+) + a cis-delta21-3-oxo-C40:1-[acp] + NADPH ⇌ a cis-delta21-3-hydroxyC40:1-[acp] + NADP(+)  (intracellular)
   Genes: MetaCyc_GHAK_1050_MONOMER

182. MNXR64012_i, EC 1.1.1.100
   H(+) + a cis-delta19-3-oxo-C38:1-[acp] + NADPH ⇌ a cis-delta19-3-hydroxyC38:1-[acp] + NADP(+)  (intracellular)
   Genes: MetaCyc_GHAK_1050_MONOMER

183. MNXR64031_i, EC 1.1.1.100
   H(+) + a cis,cis-delta13,25-3-oxo-C44:2-[acp] + NADPH ⇌ a cis,cis-delta13,25-3-hydroxyC44:2-[acp] + NADP(+)  (intracellular)
   Genes: MetaCyc_GHAK_1050_MONOMER

184. MNXR23892_i, EC 1.1.1.100
   H(+) + a 3-oxo-cis-vaccenoyl-[acp] + NADPH ⇌ a (R)-3-hydroxy-cis-vaccenoyl-[acp] + NADP(+)  (intracellular)
   Genes: MetaCyc_GHAK_1050_MONOMER

185. MNXR23893_i, EC 4.2.1.59
   a (R)-3-hydroxy-cis-vaccenoyl-[acp] ⇌ a cis-vaccen-2-enoyl-[acp] + H2O  (intracellular)

186. MNXR20965_i, EC 1.1.1.100
   H(+) + a 3-oxo-cis-Δ7-tetradecenoyl-[acp] + NADPH ⇌ a 3R-hydroxy cis Δ7-tetradecenoyl-[acp] + NADP(+)  (intracellular)
   Genes: MetaCyc_GHAK_1050_MONOMER

187. MNXR20966_i, EC 4.2.1.59
   a 3R-hydroxy cis Δ7-tetradecenoyl-[acp] ⇌ a trans-Δ3-cis-Δ7-tetradecenoyl-[acp] + H2O  (intracellular)

188. MNXR20967_i, EC 1.3.1.10
   H(+) + a trans-Δ3-cis-Δ7-tetradecenoyl-[acp] + NADPH ⇌ a cis-Δ7-tetradecenoyl-[acp] + NADP(+)  (intracellular)
   Genes: MetaCyc_GHAK_1045_MONOMER

189. MNXR37316_i, EC 2.3.1.41
   a 3-oxo-cis-Δ9-hexadecenoyl-[acp] + CO(2) + holo-[acyl-carrier protein] ⇌ a cis-Δ7-tetradecenoyl-[acp] + a malonyl-[acp]  (intracellular)

190. MNXR36837_i, EC 2.3.1.41
   CO(2) + a 3-oxoacyl-[acp] + holo-[acyl-carrier protein] ⇌ a 2,3,4-saturated fatty acyl-[acp] + a malonyl-[acp]  (intracellular)
   Genes: MetaCyc_GHAK_833_MONOMER

191. MNXR20331_i, EC 1.3.1.10
   H(+) + a trans-2-enoyl-[acyl-carrier protein] + NADPH ⇌ NADP(+) + a 2,3,4-saturated fatty acyl-[acp]  (intracellular)

192. MNXR20330_i, EC 1.3.1.9
   H(+) + NADH(2-) + a trans-2-enoyl-[acyl-carrier protein] ⇌ a 2,3,4-saturated fatty acyl-[acp] + NAD(+)  (intracellular)

193. acyl-[acyl-carrier-protein]:NAD+ oxidoreductase (MNXR56671_i), EC 1.3.1.9
   H(+) + NADH(2-) + a trans-2-enoyl-[acyl-carrier protein] ⇌ NAD(+) + acyl-[acyl-carrier protein]  (intracellular)
   Genes: MetaCyc_GHAK_1045_MONOMER
   KEGG R01403

194. Acyl-[acyl-carrier protein]:NADP+ oxidoreductase (MNXR56664_i), EC 1.3.1.10, 1.3.1.39
   H(+) + a trans-2-enoyl-[acyl-carrier protein] + NADPH ⇌ NADP(+) + acyl-[acyl-carrier protein]  (intracellular)
   Genes: MetaCyc_GHAK_1045_MONOMER
   KEGG R01404

195. MNXR64085_i, EC 1.1.1.100
   H(+) + a cis,cis-delta11,29-3-oxo-C48:2-[acp] + NADPH ⇌ a cis,cis-delta11,29-3-hydroxy C48:2-[acp] + NADP(+)  (intracellular)
   Genes: MetaCyc_GHAK_1050_MONOMER

196. MNXR64074_i, EC 1.1.1.100
   H(+) + a cis,cis-delta21,39-3-oxo-C58:2-[acp] + NADPH ⇌ a cis,cis-delta21,39-3-hydroxyC58:2-[acp] + NADP(+)  (intracellular)
   Genes: MetaCyc_GHAK_1050_MONOMER

197. MNXR64040_i, EC 1.1.1.100
   H(+) + a cis,cis-delta7,19-3-oxo-C38:2-[acp] + NADPH ⇌ a cis,cis-delta7,19-3-hydroxyC38:2-[acp] + NADP(+)  (intracellular)
   Genes: MetaCyc_GHAK_1050_MONOMER

198. MNXR21510_i, EC 1.1.1.100
   H(+) + a 3-oxo-pimelyl-[acp] methyl ester + NADPH ⇌ a 3R-hydroxypimelyl-[acp] methyl ester + NADP(+)  (intracellular)
   Genes: MetaCyc_GHAK_1050_MONOMER

199. MNXR64091_i, EC 1.1.1.100
   H(+) + a cis,cis-delta19,31-3-oxo-C50:2-[acp] + NADPH ⇌ a cis,cis-delta19,31-3-hydroxyC50:2-[acp] + NADP(+)  (intracellular)
   Genes: MetaCyc_GHAK_1050_MONOMER

200. MNXR24442_i, EC 1.1.1.100
   NADPH + a 3-oxo-behenoyl-[acp] ⇌ NADP(+) + a (R)-3-hydroxybehenoyl-[acp]  (intracellular)
   Genes: MetaCyc_GHAK_1050_MONOMER

201. MNXR64024_i, EC 1.1.1.100
   H(+) + a cis,cis-delta5,23-3-oxo-C42:2-[acp] + NADPH ⇌ a cis,cis-delta5,23-3-hydroxyC42:2-[acp] + NADP(+)  (intracellular)
   Genes: MetaCyc_GHAK_1050_MONOMER

202. MNXR64017_i, EC 1.1.1.100
   H(+) + a cis,cis-delta15,33-3-oxo-C52:2-[acp] + NADPH ⇌ a cis,cis-delta15,33-3-hydroxy C52:2-[acp] + NADP(+)  (intracellular)
   Genes: MetaCyc_GHAK_1050_MONOMER

203. MNXR23932_i, EC 1.1.1.100
   H(+) + a 3-oxo-stearoyl-[acp] + NADPH ⇌ a (R)-3-hydroxystearoyl-[acp] + NADP(+)  (intracellular)
   Genes: MetaCyc_GHAK_1050_MONOMER

204. MNXR64080_i, EC 1.1.1.100
   H(+) + a cis-delta5-3-oxo-C24:1-[acp] + NADPH ⇌ a cis-delta5-3-hydroxyC24:1-[acp] + NADP(+)  (intracellular)
   Genes: MetaCyc_GHAK_1050_MONOMER

205. MNXR64056_i, EC 1.1.1.100
   H(+) + a cis,cis-delta7,25-3-oxo-C44:2-[acp] + NADPH ⇌ a cis,cis-delta7,25-3-hydroxyC44:2-[acp] + NADP(+)  (intracellular)
   Genes: MetaCyc_GHAK_1050_MONOMER

206. MNXR62742_i, EC 1.1.1.100
   H(+) + NADPH + a 3-oxo-docosapentaenoyl [acp] ⇌ NADP(+) + 3R-hydroxy-docosapentaenoyl [acp]  (intracellular)
   Genes: MetaCyc_GHAK_1050_MONOMER

207. MNXR20969_i, EC 1.1.1.100
   H(+) + a 3-oxo-cis-Δ9-hexadecenoyl-[acp] + NADPH ⇌ a 3R-hydroxy cis Δ9-hexadecenoyl-[acp] + NADP(+)  (intracellular)
   Genes: MetaCyc_GHAK_1050_MONOMER

208. MNXR20970_i, EC 4.2.1.59
   a 3R-hydroxy cis Δ9-hexadecenoyl-[acp] ⇌ a trans-Δ3-cis-Δ9-hexadecenoyl-[acp] + H2O  (intracellular)

209. MNXR20971_i, EC 1.3.1.10
   H(+) + a trans-Δ3-cis-Δ9-hexadecenoyl-[acp] + NADPH ⇌ NADP(+) + a palmitoleoyl-[acp]  (intracellular)
   Genes: MetaCyc_GHAK_1045_MONOMER

210. MNXR36778_i, EC 2.3.1.179
   a 3-oxo-cis-vaccenoyl-[acp] + CO(2) + holo-[acyl-carrier protein] ⇌ a palmitoleoyl-[acp] + a malonyl-[acp]  (intracellular)

211. MNXR37888_i, EC 3.1.2.14
   H2O + a palmitoleoyl-[acp] ⇌ H(+) + holo-[acyl-carrier protein] + palmitoleate  (intracellular)

212. MNXR37315_i, EC 2.3.1.41
   a 3-oxo-cis-Δ7-tetradecenoyl-[acp] + CO(2) + holo-[acyl-carrier protein] ⇌ a cis-Δ5-dodecenoyl-[acp] + a malonyl-[acp]  (intracellular)

213. MNXR24132_i, EC 1.3.1.10
   H(+) + a trans-Δ3-cis-Δ5-dodecenoyl-[acp] + NADPH ⇌ a cis-Δ5-dodecenoyl-[acp] + NADP(+)  (intracellular)
   Genes: MetaCyc_GHAK_1045_MONOMER

214. MNXR23864_i, EC 1.1.1.100
   H(+) + NADPH + a 3-oxo-hexanoyl-[acp] ⇌ an (R)-3-hydroxyhexanoyl-[acp] + NADP(+)  (intracellular)
   Genes: MetaCyc_GHAK_1050_MONOMER

215. MNXR23865_i, EC 4.2.1.59
   H2O + a trans hex-2-enoyl-[acp] ⇌ an (R)-3-hydroxyhexanoyl-[acp]  (intracellular)

216. MNXR64086_i, EC 1.1.1.100
   H(+) + a cis-delta17-3-oxo-C36:1-[acp] + NADPH ⇌ a cis-delta17-3-hydroxyC36:1-[acp] + NADP(+)  (intracellular)
   Genes: MetaCyc_GHAK_1050_MONOMER

217. MNXR62733_i, EC 1.1.1.100
   H(+) + NADPH + 3-oxo-eicosatrienoyl-CoA ⇌ NADP(+) + 3-hydroxy-eicosatrienoyl-CoA  (intracellular)
   Genes: MetaCyc_GHAK_1050_MONOMER

218. MNXR23861_i, EC 1.1.1.100
   H(+) + NADPH + an acetoacetyl-[acp] ⇌ NADP(+) + a (R)-3-hydroxybutanoyl-[acp]  (intracellular)
   Genes: MetaCyc_GHAK_1050_MONOMER

219. MNXR20006_i, EC 4.2.1.59
   H2O + a crotonyl-[acp] ⇌ a (R)-3-hydroxybutanoyl-[acp]  (intracellular)

220. MNXR64075_i, EC 1.1.1.100
   H(+) + a cis,cis-delta11,23-3-oxo-C42:2-[acp] + NADPH ⇌ a cis,cis-delta11,23-3-hydroxyC42:2-[acp] + NADP(+)  (intracellular)
   Genes: MetaCyc_GHAK_1050_MONOMER

221. MNXR23874_i, EC 1.1.1.100
   H(+) + NADPH + a 3-oxo-dodecanoyl-[acp] ⇌ a (R)-3-hydroxydodecanoyl-[acp] + NADP(+)  (intracellular)
   Genes: MetaCyc_GHAK_1050_MONOMER

222. MNXR23875_i, EC 4.2.1.59
   H2O + a trans dodec-2-enoyl-[acp] ⇌ a (R)-3-hydroxydodecanoyl-[acp]  (intracellular)

223. MNXR64058_i, EC 1.1.1.100
   H(+) + a cis,cis-delta5,17-3-oxo-C36:2-[acp] + NADPH ⇌ a cis,cis-delta5,17-3-hydroxyC36:2[acp] + NADP(+)  (intracellular)
   Genes: MetaCyc_GHAK_1050_MONOMER

224. MNXR64025_i, EC 1.1.1.100
   H(+) + a cis,cis-delta17,35-3-oxo-C54:2-[acp] + NADPH ⇌ a cis,cis-delta17,35-3-hydroxyC54:2-[acp] + NADP(+)  (intracellular)
   Genes: MetaCyc_GHAK_1050_MONOMER

225. MNXR23871_i, EC 1.1.1.100
   H(+) + NADPH + a 3-oxo-decanoyl-[acp] ⇌ NADP(+) + an (R)-3-hydroxydecanoyl-[acp]  (intracellular)
   Genes: MetaCyc_GHAK_1050_MONOMER

226. MNXR20342_i, EC 4.2.1.59
   H2O + a trans-Δ2-decenoyl-[acp] ⇌ an (R)-3-hydroxydecanoyl-[acp]  (intracellular)

227. MNXR64037_i, EC 1.1.1.100
   H(+) + a cis,cis-delta9,21-3-oxo-C40:2-[acp] + NADPH ⇌ a cis,cis-delta9,21-3-hydroxyC40:2-[acp] + NADP(+)  (intracellular)
   Genes: MetaCyc_GHAK_1050_MONOMER

228. MNXR23868_i, EC 1.1.1.100
   H(+) + NADPH + a 3-oxo-octanoyl-[acp] ⇌ a (R)-3-hydroxyoctanoyl-[acp] + NADP(+)  (intracellular)
   Genes: MetaCyc_GHAK_1050_MONOMER

229. MNXR20007_i, EC 4.2.1.59
   H2O + a trans oct-2-enoyl-[acp] ⇌ a (R)-3-hydroxyoctanoyl-[acp]  (intracellular)

230. MNXR64011_i, EC 1.1.1.100
   H(+) + a cis,cis-delta13,31-3-oxo-C50:2-[acp] + NADPH ⇌ a cis,cis-delta13,31-3-hydroxy C50:2-[acp] + NADP(+)  (intracellular)
   Genes: MetaCyc_GHAK_1050_MONOMER

231. MNXR23878_i, EC 1.1.1.100
   H(+) + NADPH + a 3-oxo-myristoyl-[acp] ⇌ NADP(+) + an (3R)-3-hydroxymyristoyl-[acp]  (intracellular)
   Genes: MetaCyc_GHAK_1050_MONOMER

232. MNXR23879_i, EC 4.2.1.59
   H2O + a trans tetradec-2-enoyl-[acp] ⇌ an (3R)-3-hydroxymyristoyl-[acp]  (intracellular)

233. MNXR64052_i, EC 1.1.1.100
   H(+) + a cis-delta7-3-oxo-C26:1-[acp] + NADPH ⇌ a cis-delta7-3-hydroxyC26:1-[acp] + NADP(+)  (intracellular)
   Genes: MetaCyc_GHAK_1050_MONOMER

234. MNXR64073_i, EC 1.1.1.100
   H(+) + a cis,cis-delta9,27-3-oxo-C46:2-[acp] + NADPH ⇌ a cis,cis-delta9,27-3-hydroxyC46:2-[acp] + NADP(+)  (intracellular)
   Genes: MetaCyc_GHAK_1050_MONOMER

235. MNXR64065_i, EC 1.1.1.100
   H(+) + a cis,cis-delta15,27-3-oxo-C46:2-[acp] + NADPH ⇌ a cis,cis-delta15,27-3-hydroxyC46:2-[acp] + NADP(+)  (intracellular)
   Genes: MetaCyc_GHAK_1050_MONOMER

236. MNXR64059_i, EC 1.1.1.100
   H(+) + a cis,cis-delta19,37-3-oxo-C56:2-[acp] + NADPH ⇌ a cis,cis-delta19,37-3-hydroxy-C56:2-[acp] + NADP(+)  (intracellular)
   Genes: MetaCyc_GHAK_1050_MONOMER

237. MNXR64051_i, EC 1.1.1.100
   H(+) + a cis-delta15-3-oxo-C34:1-[acp] + NADPH ⇌ a cis-delta15-3-hydroxyC34:1-[acp] + NADP(+)  (intracellular)
   Genes: MetaCyc_GHAK_1050_MONOMER

238. MNXR64039_i, EC 1.1.1.100
   H(+) + a cis-delta13-3-oxo-C32:1-[acp] + NADPH ⇌ a cis-delta13-3-hydroxyC32:1-[acp] + NADP(+)  (intracellular)
   Genes: MetaCyc_GHAK_1050_MONOMER

239. MNXR23888_i, EC 1.1.1.100
   H(+) + a 3-oxo-petroslinoyl-[acp] + NADPH ⇌ a (R)-3-hydroxypetroselinoyl-[acp] + NADP(+)  (intracellular)
   Genes: MetaCyc_GHAK_1050_MONOMER

240. MNXR19616_i, EC 1.1.1.100
   H(+) + NADPH + a 3-oxoacyl-[acp] ⇌ NADP(+) + a (3R)-3-hydroxyacyl-[acyl-carrier protein]  (intracellular)
   Genes: MetaCyc_GHAK_1050_MONOMER

241. MNXR19611_i, EC 4.2.1.59
   H2O + a trans-2-enoyl-[acyl-carrier protein] ⇌ a (3R)-3-hydroxyacyl-[acyl-carrier protein]  (intracellular)

242. MNXR21506_i, EC 1.1.1.100
   H(+) + a 3-oxo-glutaryl-[acp] methyl ester + NADPH ⇌ a 3R-hydroxyglutaryl-[acp] methyl ester + NADP(+)  (intracellular)

243. MNXR23866_i, EC 1.3.1.39
   H(+) + NADPH + a trans hex-2-enoyl-[acp] ⇌ NADP(+) + a hexanoyl-[acp]  (intracellular)
   Genes: MetaCyc_GHAK_1045_MONOMER

244. MNXR37881_i, EC 2.3.1.41
   CO(2) + a 3-oxo-octanoyl-[acp] + holo-[acyl-carrier protein] ⇌ a malonyl-[acp] + a hexanoyl-[acp]  (intracellular)

245. MNXR19386_i, EC 2.3.1.180
   CoA + CO(2) + an acetoacetyl-[acp] ⇌ acetyl-CoA(4-) + a malonyl-[acp]  (intracellular)
   Genes: MetaCyc_GHAK_833_MONOMER

246. RXN3O-1803
   a palmitoyl-[acp] + a malonyl-[acp] ⇌ a 3-oxo-stearoyl-[acp] + CO(2) + holo-[acyl-carrier protein]  (intracellular)

247. MNXR37887_i, EC 3.1.2.14
   H2O + a palmitoyl-[acp] ⇌ H(+) + palmitate + holo-[acyl-carrier protein]  (intracellular)

248. MNXR37885_i, EC 2.3.1.41
   CO(2) + a 3-oxo-palmitoyl-[acp] + holo-[acyl-carrier protein] ⇌ a myristoyl-[acp] + a malonyl-[acp]  (intracellular)

249. MNXR23953_i, EC 1.3.1.9
   H(+) + NADH(2-) + a trans tetradec-2-enoyl-[acp] ⇌ a myristoyl-[acp] + NAD(+)  (intracellular)

250. MNXR23880_i, EC 1.3.1.39
   H(+) + NADPH + a trans tetradec-2-enoyl-[acp] ⇌ NADP(+) + a myristoyl-[acp]  (intracellular)
   Genes: MetaCyc_GHAK_1045_MONOMER

251. MNXR23876_i, EC 1.3.1.39
   H(+) + NADPH + a trans dodec-2-enoyl-[acp] ⇌ NADP(+) + a dodecanoyl-[acp]  (intracellular)
   Genes: MetaCyc_GHAK_1045_MONOMER

252. MNXR37884_i, EC 2.3.1.41
   CO(2) + a 3-oxo-myristoyl-[acp] + holo-[acyl-carrier protein] ⇌ a dodecanoyl-[acp] + a malonyl-[acp]  (intracellular)

253. MNXR37883_i, EC 2.3.1.41
   CO(2) + a 3-oxo-dodecanoyl-[acp] + holo-[acyl-carrier protein] ⇌ a decanoyl-[acp] + a malonyl-[acp]  (intracellular)

254. MNXR23951_i, EC 1.3.1.9
   H(+) + NADH(2-) + a trans-Δ2-decenoyl-[acp] ⇌ a decanoyl-[acp] + NAD(+)  (intracellular)

255. MNXR23872_i, EC 1.3.1.39
   H(+) + NADPH + a trans-Δ2-decenoyl-[acp] ⇌ NADP(+) + a decanoyl-[acp]  (intracellular)

256. MNXR23883_i, EC 1.3.1.39
   H(+) + NADPH + a trans hexadecenoyl-[acp] ⇌ a palmitoyl-[acp] + NADP(+)  (intracellular)
   Genes: MetaCyc_GHAK_1045_MONOMER

257. MNXR23954_i, EC 1.3.1.9
   H(+) + NADH(2-) + a trans hexadecenoyl-[acp] ⇌ a palmitoyl-[acp] + NAD(+)  (intracellular)

258. MNXR23948_i, EC 1.3.1.9
   H(+) + NADH(2-) + a crotonyl-[acp] ⇌ a butyryl-[acp] + NAD(+)  (intracellular)

259. MNXR37880_i, EC 2.3.1.41
   CO(2) + a 3-oxo-hexanoyl-[acp] + holo-[acyl-carrier protein] ⇌ a butyryl-[acp] + a malonyl-[acp]  (intracellular)

260. MNXR23862_i, EC 1.3.1.39
   H(+) + NADPH + a crotonyl-[acp] ⇌ NADP(+) + a butyryl-[acp]  (intracellular)
   Genes: MetaCyc_GHAK_1045_MONOMER

261. RXN3O-5293
   a stearoyl-[acp] + NADP(+) ⇌ a trans-octadec-2-enoyl-[acp] + NADPH + H(+)  (intracellular)

262. MNXR23934_i, EC 1.3.1.9
   H(+) + NADH(2-) + a trans-octadec-2-enoyl-[acp] ⇌ a stearoyl-[acp] + NAD(+)  (intracellular)

263. MNXR23952_i, EC 1.3.1.9
   H(+) + NADH(2-) + a trans dodec-2-enoyl-[acp] ⇌ a dodecanoyl-[acp] + NAD(+)  (intracellular)

264. MNXR23949_i, EC 1.3.1.9
   H(+) + NADH(2-) + a trans hex-2-enoyl-[acp] ⇌ a hexanoyl-[acp] + NAD(+)  (intracellular)

265. MNXR21508_i, EC 1.3.1.10
   H(+) + an enoylglutaryl-[acp] methyl ester + NADPH ⇌ a glutaryl-[acp] methyl ester + NADP(+)  (intracellular)
   Genes: MetaCyc_GHAK_1045_MONOMER

266. MNXR21512_i, EC 1.3.1.10
   H(+) + an enoylpimelyl-[acp] methyl ester + NADPH ⇌ a pimelyl-[acp] methyl ester + NADP(+)  (intracellular)
   Genes: MetaCyc_GHAK_1045_MONOMER

267. MNXR62017_i, EC 2.3.1.39
   H(+) + holo-[acyl-carrier protein] + malonyl-CoA ⇌ CoA + a malonyl-[acp]  (intracellular)
   Genes: MetaCyc_GHAK_1049_MONOMER

268. MNXR20389_i, EC 1.4.4.2
   glycine + a [glycine-cleavage complex H protein] N6-lipoyl-L-lysine ⇌ a [glycine-cleavage complex H protein] N6-aminomethyldihydrolipoyl-L-lysine + CO(2)  (intracellular)

269. MNXR61978_i, EC 2.3.1.48
   acetyl-CoA(4-) + MNXM94345_i ⇌ an acetylated histone + CoA  (intracellular)
   Genes: MetaCyc_GHAK_556_MONOMER

270. MNXR19964_i, EC 3.5.1.98
   N(6)-acetyl-L-lysine zwitterion + a deacetylated histone ⇌ an acetylated histone  (intracellular)
   Genes: MetaCyc_GHAK_285_MONOMER

271. MNXR63196_i, EC 6.3.4.19
   2 H(+) + diphosphate(3-) + AMP + a [tRNAIle2]-2-lysidine34 ⇌ a [tRNAIle2]-cytidine34 + ATP + L-lysinium(1+)  (intracellular)
   Genes: MetaCyc_GHAK_1177_MONOMER

272. GTP:GTP guanylyltransferase (MNXR8828_i), EC 2.7.7.65
   2 diphosphate(3-) + c-di-GMP(2-) ⇌ 2 GTP  (intracellular)
   Genes: MetaCyc_GHAK_1136_MONOMER
   KEGG R08057

273. MNXR63945_i, EC 3.1.7.2
   H(+) + diphosphate(3-) + GTP ⇌ H(+) + guanosine 3'-diphosphate 5'-triphosphate + H2O  (intracellular)
   Genes: MetaCyc_GHAK_5_MONOMER

274. diphosphate phosphohydrolase (MNXR4373_i), EC 3.6.1.1
   H(+) + 2 phosphate ⇌ diphosphate(3-) + H2O  (intracellular)
   Genes: MetaCyc_GHAK_316_MONOMER or MetaCyc_GHAK_670_MONOMER or MetaCyc_GHAK_688_MONOMER
   KEGG R00004

275. MNXR20176_i, EC 6.3.4.15
   a biotinylated [BCCP monomer] + diphosphate(3-) + AMP ⇌ a [biotin-carboxyl-carrier protein monomer] + ATP + biotin  (intracellular)
   Genes: MetaCyc_GHAK_751_MONOMER

276. MNXR24304_i, EC 2.1.3.-
   diphosphate(3-) + AMP + MONOMER0-4166 + phosphate ⇌ carbamoyl phosphate(2-) + EG10487-MONOMER + ATP  (intracellular)
   Genes: MetaCyc_GHAK_1188_MONOMER

277. Monocarboxylic acid amide amidohydrolase (MNXR35946_i), EC 3.5.1.4
   H2O + monocarboxylic acid amide ⇌ H(+) + NH4(+) + fatty acid anion  (intracellular)
   Genes: MetaCyc_GHAK_1108_MONOMER
   KEGG R03909

278. Acyl phosphate phosphohydrolase (MNXR6741_i), EC 3.6.1.7
   H(+) + fatty acid anion + phosphate ⇌ acyl monophosphate + H2O  (intracellular)
   Genes: MetaCyc_GHAK_898_MONOMER
   KEGG R00539

279. MNXR24306_i, EC 3.1.26.12
   a polycistronic tRNA precursor ⇌ a polycistronic tRNA precursor + a tRNA precursor with a 5' extension and a long 3' trailer  (intracellular)

280. 2'-Deoxyribonucleoside diphosphate:oxidized-thioredoxin 2'-oxidoreductase (MNXR7457_i), EC 1.17.4.1
   thioredoxin + ribonucleoside diphosphate ⇌ thioredoxin disulfide + H2O + 2'-deoxyribonucleoside diphosphate  (intracellular)
   Genes: MetaCyc_GHAK_566_MONOMER or MetaCyc_GHAK_299_MONOMER
   KEGG R04294

281. MNXR63926_i, EC 1.11.1.15
   thioredoxin + alkyl hydroperoxide ⇌ thioredoxin disulfide + H2O + a primary alcohol  (intracellular)
   Genes: MetaCyc_GHAK_1425_MONOMER

282. MNXR61450_i, EC 1.11.1.15
   [protein]-disulfide + H2O + a primary alcohol ⇌ alkyl hydroperoxide + 2 peptidyl-cysteine  (intracellular)
   Genes: MetaCyc_GHAK_1425_MONOMER

283. MNXR63596_i, EC 1.8.4.11
   thioredoxin + a protein-L-methionine-(S)-S-oxide ⇌ thioredoxin disulfide + H2O + L-methionine zwitterion  (intracellular)
   Genes: MetaCyc_GHAK_1017_MONOMER

284. MNXR61744_i, EC 3.4.11.18
   H2O + a protein with N-terminal methionine ⇌ L-methionine zwitterion + a peptide  (intracellular)
   Genes: MetaCyc_GHAK_443_MONOMER

285. MNXR61474_i, EC 1.8.4.12
   thioredoxin + a protein-L-methionine-(R)-S-oxide ⇌ thioredoxin disulfide + H2O + L-methionine zwitterion  (intracellular)
   Genes: MetaCyc_GHAK_1018_MONOMER

286. L-methionine:thioredoxin-disulfide S-oxidoreductase [L-methionine (R)-S-oxide-forming] (MNXR3501_i), EC 1.8.4.14
   thioredoxin + L-methionine (R)-S-oxide zwitterion ⇌ thioredoxin disulfide + H2O + L-methionine zwitterion  (intracellular)
   Genes: MetaCyc_GHAK_1018_MONOMER
   KEGG R07608

287. MNXR61786_i, EC 3.4.21.89
   H2O + a peptide with a leader sequence ⇌ a leader sequence + a peptide  (intracellular)
   Genes: MetaCyc_GHAK_970_MONOMER

288. MNXR61742_i, EC 3.4.11.15, 3.4.11.20, 3.4.11.21, 3.4.11.3, 3.4.11.6, 3.4.18.1, 3.4.21.-, 3.4.21.1, 3.4.21.10, 3.4.21.100, 3.4.21.102, 3.4.21.103, 3.4.21.106, 3.4.21.107, 3.4.21.108, 3.4.21.109, 3.4.21.112, 3.4.21.117, 3.4.21.118, 3.4.21.12, 3.4.21.19, 3.4.21.2, 3.4.21.20, 3.4.21.25, 3.4.21.26, 3.4.21.3, 3.4.21.34, 3.4.21.35, 3.4.21.36, 3.4.21.37, 3.4.21.39, 3.4.21.4, 3.4.21.48, 3.4.21.49, 3.4.21.50, 3.4.21.53, 3.4.21.57, 3.4.21.59, 3.4.21.61, 3.4.21.62, 3.4.21.63, 3.4.21.64, 3.4.21.65, 3.4.21.66, 3.4.21.67, 3.4.21.70, 3.4.21.71, 3.4.21.76, 3.4.21.78, 3.4.21.79, 3.4.21.80, 3.4.21.81, 3.4.21.82, 3.4.21.90, 3.4.21.91, 3.4.21.92, 3.4.21.93, 3.4.21.94, 3.4.21.96, 3.4.21.97, 3.4.21.99, 3.4.22.1, 3.4.22.10, 3.4.22.15, 3.4.22.16, 3.4.22.2, 3.4.22.25, 3.4.22.27, 3.4.22.3, 3.4.22.30, 3.4.22.31, 3.4.22.32, 3.4.22.33, 3.4.22.34, 3.4.22.35, 3.4.22.37, 3.4.22.38, 3.4.22.39, 3.4.22.41, 3.4.22.42, 3.4.22.43, 3.4.22.44, 3.4.22.46, 3.4.22.47, 3.4.22.48, 3.4.22.50, 3.4.22.51, 3.4.22.52, 3.4.22.6, 3.4.22.67, 3.4.22.7, 3.4.22.8, 3.4.23.1, 3.4.23.12, 3.4.23.16, 3.4.23.18, 3.4.23.19, 3.4.23.2, 3.4.23.20, 3.4.23.21, 3.4.23.22, 3.4.23.23, 3.4.23.24, 3.4.23.25, 3.4.23.26, 3.4.23.28, 3.4.23.29, 3.4.23.3, 3.4.23.30, 3.4.23.31, 3.4.23.32, 3.4.23.34, 3.4.23.40, 3.4.23.41, 3.4.23.42, 3.4.23.44, 3.4.23.47, 3.4.23.49, 3.4.23.5, 3.4.24.1, 3.4.24.11, 3.4.24.12, 3.4.24.15, 3.4.24.17, 3.4.24.18, 3.4.24.20, 3.4.24.21, 3.4.24.22, 3.4.24.23, 3.4.24.24, 3.4.24.25, 3.4.24.26, 3.4.24.27, 3.4.24.28, 3.4.24.29, 3.4.24.30, 3.4.24.31, 3.4.24.33, 3.4.24.34, 3.4.24.35, 3.4.24.36, 3.4.24.37, 3.4.24.38, 3.4.24.39, 3.4.24.40, 3.4.24.41, 3.4.24.42, 3.4.24.43, 3.4.24.44, 3.4.24.45, 3.4.24.46, 3.4.24.47, 3.4.24.48, 3.4.24.49, 3.4.24.50, 3.4.24.51, 3.4.24.52, 3.4.24.53, 3.4.24.54, 3.4.24.6, 3.4.24.60, 3.4.24.61, 3.4.24.62, 3.4.24.63, 3.4.24.65, 3.4.24.66, 3.4.24.67, 3.4.24.69, 3.4.24.72, 3.4.24.73, 3.4.24.74, 3.4.24.78, 3.4.24.81, 3.4.24.83, 3.4.24.85, 3.4.25.1, 5.3.4.1
   protein polypeptide chain ⇌ a peptide  (intracellular)
   Genes: MetaCyc_GHAK_313_MONOMER or MetaCyc_GHAK_67_MONOMER or MetaCyc_GHAK_1273_MONOMER or MetaCyc_GHAK_906_MONOMER or MetaCyc_GHAK_615_MONOMER

289. MNXR61809_i, EC 3.4.24.57
   H2O + a O-sialoglycoprotein ⇌ a peptide  (intracellular)
   Genes: MetaCyc_GHAK_1182_MONOMER

290. MNXR62447_i, EC 3.4.24.84
   a peptide + a protein c-terminal S-farnesyl-L-cysteine ⇌ a protein S-farnesyl-L-cysteine  (intracellular)
   Genes: MetaCyc_GHAK_1179_MONOMER

291. MNXR61739_i, EC 3.4.11.1, 3.4.11.14, 3.4.11.16, 3.4.11.9, 3.4.16.5, 3.4.17.1, 3.4.17.18, 3.4.17.19
   H2O + a peptide ⇌ an L-amino acid + a peptide  (intracellular)
   Genes: MetaCyc_GHAK_900_MONOMER

292. MNXR23192_i
   H(+) + HSO(3)(-) ⇌ HSO(3)(-)  (intracellular)

293. (R)-2-hydroxybutane-1,2,4-tricarboxylate hydro-lyase [(1R,2S)-1-hydroxybutane-1,2,4-tricarboxylate-forming] (MNXR8932_i), EC 4.2.1.114
   (1R,2S)-homoisocitrate ⇌ (2R)-homocitrate  (intracellular)
   Genes: DehalGT_0389 or DehalGT_0390
   KEGG R09720

294. 3-isopropylmalate dehydratase (MNXR6217_i), EC 4.2.1.33
   (2S)-2-isopropylmalate(2-) ⇌ (2R,3S)-3-isopropylmalate(2-)  (intracellular)
   Genes: DehalGT_0708 or DehalGT_0707 or MetaCyc_GHAK_397_MONOMER or MetaCyc_GHAK_729_MONOMER or MetaCyc_GHAK_730_MONOMER or MetaCyc_GHAK_396_MONOMER
   KEGG R10170

295. MNXR37313_i
   beta-D-glucose 1-phosphate(2-) ⇌ alpha-D-glucose 1-phosphate(2-)  (intracellular)

296. MNXR61873_i, EC 3.1.1.29
   H2O + N-substituted aminoacyl-tRNA ⇌ an N-substituted amino acid + polynucleotide  (intracellular)
   Genes: MetaCyc_GHAK_540_MONOMER

297. MNXR62606_i, EC 3.1.1.29
   H2O + Asn-tRNA(Asn) ⇌ 2 H(+) + L-asparagine zwitterion + tRNA(Asn)  (intracellular)
   Genes: MetaCyc_GHAK_540_MONOMER

298. MNXR48354_i, EC 5.4.99.12
   a tRNA pseudouridine38-40 ⇌ a tRNA uridine38-40  (intracellular)
   Genes: MetaCyc_GHAK_851_MONOMER or MetaCyc_GHAK_451_MONOMER

299. MNXR19655_i, EC 3.1.22.4
   DNA combined with exogenous DNA to form a recombinational junction ⇌ resolution of recombinational junction formation of two intact strands  (intracellular)
   Genes: MetaCyc_GHAK_51_MONOMER or MetaCyc_GHAK_391_MONOMER

300. MNXR55552_i, EC 2.7.6.5
   H(+) + guanosine 3',5'-bis(diphosphate) + AMP ⇌ ATP + GDP(2-)  (intracellular)
   Genes: MetaCyc_GHAK_5_MONOMER

301. MNXR63988_i, EC 1.17.4.-
   H2O + dGDP + an oxidized NrdH glutaredoxin-like protein ⇌ GDP(2-) + a reduced NrdH glutaredoxin-like protein  (intracellular)

302. MNXR63987_i, EC 1.17.4.-
   H2O + dADP + an oxidized NrdH glutaredoxin-like protein ⇌ ADP + a reduced NrdH glutaredoxin-like protein  (intracellular)

303. MNXR62119_i, EC 1.17.4.-
   CDP + an oxidized NrdH glutaredoxin-like protein ⇌ H2O + dCDP + a reduced NrdH glutaredoxin-like protein  (intracellular)

304. MNXR63986_i, EC 1.17.4.-
   UDP + a reduced NrdH glutaredoxin-like protein ⇌ H2O + dUDP + an oxidized NrdH glutaredoxin-like protein  (intracellular)

305. beta-Lactamhydrolase (MNXR37040_i), EC 3.5.2.6
   beta-lactam + H2O ⇌ a substituted β-amino acid  (intracellular)
   Genes: MetaCyc_GHAK_689_MONOMER
   KEGG R03743

306. MNXR9339_i, EC 3.1.3.73
   H2O + adenosylcobalamin 5'-phosphate ⇌ adenosylcobalamin + phosphate  (intracellular)
   Genes: MetaCyc_GHAK_598_MONOMER

307. MNXR11325_i, EC 2.7.8.26
   H(+) + GMP(3-) + adenosylcobalamin 5'-phosphate ⇌ adenosylcobinamide-GDP + alpha-ribazole 5'-phosphate(2-)  (intracellular)
   Genes: MetaCyc_GHAK_597_MONOMER

308. MNXR20037_i, EC 5.3.3.14
   a cis-Δ3-decenoyl-[acp] ⇌ a trans-Δ2-decenoyl-[acp]  (intracellular)

309. MNXR63873_i, EC 2.7.7.-
   single-stranded DNA ⇌ a short RNA Segment  (intracellular)
   Genes: MetaCyc_GHAK_497_MONOMER

310. MNXR61962_i, EC 5.3.1.5
   D-glucopyranose ⇌ keto-D-fructose  (intracellular)
   Genes: MetaCyc_GHAK_341_MONOMER

311. MNXR32942_i, EC 5.3.1.5
   aldehydo-D-xylose ⇌ D-xylulose  (intracellular)
   Genes: MetaCyc_GHAK_341_MONOMER

312. MNXR5372_i, EC 2.7.1.17
   H(+) + D-xylulose 5-phosphate(2-) + ADP ⇌ ATP + D-xylulose  (intracellular)

313. MNXR19906_i, EC 3.4.21.88
   cleaved repressor LexA ⇌ repressor LexA  (intracellular)
   Genes: MetaCyc_GHAK_1483_MONOMER

314. MNXR61838_i, EC 5.99.1.3
   ATP + double-stranded DNA ⇌ a negatively supercoiled DNA + ADP + phosphate  (intracellular)
   Genes: MetaCyc_GHAK_4_MONOMER or MetaCyc_GHAK_1473_MONOMER

315. MNXR20040_i, EC 5.99.1.2
   a negatively supercoiled DNA ⇌ a relaxed DNA  (intracellular)
   Genes: MetaCyc_GHAK_622_MONOMER

316. Nucleoside-2',3'-cyclic-phosphate 3'-nucleotidohydrolase (MNXR56468_i), EC 3.1.4.16
   H2O + a nucleoside 2',3'-cyclic phosphate ⇌ H(+) + nucleoside 3'-phosphate  (intracellular)
   Genes: MetaCyc_GHAK_1451_MONOMER
   KEGG R03423

317. MNXR2316_i, EC 6.3.3.2
   (6R)-5,10-methenyltetrahydrofolate + ADP + phosphate ⇌ (6S)-5-formyltetrahydrofolate(2-) + ATP  (intracellular)

318. MNXR24139_i, EC 3.2.2.23
   an AP(apurinic or apyrimidinic) site created by glycosylic bond cleavage ⇌ a damaged DNA (purine or pyrimidine)  (intracellular)
   Genes: MetaCyc_GHAK_1144_MONOMER

319. MNXR24190_i, EC 6.5.1.-
   a 3' half-tRNA molecule with a hydroxyl on its 5' end ⇌ a ligated tRNA  (intracellular)
   Genes: MetaCyc_GHAK_1209_MONOMER

320. MNXR49336_i, EC 5.2.1.8
   peptidylproline (ω = 180) ⇌ peptidylproline (ω = 0)  (intracellular)
   Genes: MetaCyc_GHAK_1015_MONOMER

321. MNXR20028_i, EC 4.2.99.18
   a 3'-terminal unsaturated sugar + a 5'-phosphopolynucleotide ⇌ a DNA containing abasic site  (intracellular)
   Genes: MetaCyc_GHAK_804_MONOMER

322. MNXR24138_i, EC 4.2.99.18
   a DNA containing a apyrimidinic site ⇌ a damaged DNA pyrimidine  (intracellular)
   Genes: MetaCyc_GHAK_804_MONOMER

323. RXN-14026
   CMP + H2O ⇌ cytidine + phosphate  (intracellular)
   Genes: MetaCyc_GHAK_701_MONOMER

324. RXN-14025
   UMP(2-) + H2O ⇌ uridine + phosphate  (intracellular)
   Genes: MetaCyc_GHAK_701_MONOMER

325. MNXR63871_i
   ADP + single-stranded DNA + phosphate ⇌ a supercoiled duplex DNA + ATP  (intracellular)
   Genes: MetaCyc_GHAK_231_MONOMER or MetaCyc_GHAK_486_MONOMER or MetaCyc_GHAK_974_MONOMER or MetaCyc_GHAK_1041_MONOMER

326. MNXR19579_i, EC 2.7.13.3
   H(+) + a protein N-phospho-L-histidine + ADP ⇌ ATP + a [protein]-L-histidine  (intracellular)
   Genes: MetaCyc_GHAK_242_MONOMER or MetaCyc_GHAK_1336_MONOMER or MetaCyc_GHAK_167_MONOMER or MetaCyc_GHAK_379_MONOMER or MetaCyc_GHAK_601_MONOMER

327. MNXR62102_i, EC 2.5.1.17
   ATP + cob(I)yrinate a,c-diamide ⇌ adenosylcob(III)yrinate a,c-diamide + triphosphate(4-)  (intracellular)
   Genes: MetaCyc_GHAK_1000_MONOMER

328. MNXR63856_i
   sn-glycerol 1-phosphate(2-) + a diacylglycerol prolipoprotein ⇌ a prolipoprotein + sn-glycerol 3-phosphate(2-)  (intracellular)
   Genes: MetaCyc_GHAK_836_MONOMER

329. MNXR20180_i, EC 1.3.8.1
   crotonoyl-CoA(4-) + a reduced electron-transfer flavoprotein ⇌ an oxidized electron-transfer flavoprotein + butanoyl-CoA  (intracellular)

330. MNXR61623_i, EC 2.8.3.9
   acetoacetate + butanoyl-CoA ⇌ butyrate + acetoacetyl-CoA  (intracellular)

331. BIOMASS_REACTION
   glycine + L-tyrosine zwitterion + L-aspartate(1-) + L-lysinium(1+) + L-threonine zwitterion + L-isoleucine zwitterion + L-leucine zwitterion + L-valine zwitterion + L-argininium(1+) + L-asparagine zwitterion + glutamate(1-) + L-glutamine zwitterion + L-proline + L-histidine zwitterion + L-alanine zwitterion + L-serine + L-cysteine zwitterion + L-methionine zwitterion + L-phenylalanine + L-tryptophan zwitterion + AMP + GMP(3-) + CMP + UMP(2-) + dAMP + dGMP(2-) + dCMP(2-) + dTMP + glycogen + ATP → ADP + phosphate + biomass  (biomass)

332. MNXR20759_i, EC 5.3.2.5
   H(+) + 5-(methylsulfanyl)-2,3-dioxopentyl phosphate(2-) ⇌ 5-(methylsulfanyl)-2,3-dioxopentyl phosphate(2-)  (intracellular)
   Genes: MetaCyc_GHAK_663_MONOMER